One subsystem of YT_bin_34_pep (JianfengLiu1/Biohydrogen_GEMs_iMeta), a genome-scale metabolic model of an organism or community that the file does not name: 5 reactions and 1 gene.
The model file names no subsystems; reactions are grouped by the subsystem or pathway that their identifiers have in BiGG, VMH, KEGG or MetaCyc, so a group may be only a fragment of its pathway.

- 4-Amino-5-hydroxymethyl-2-methylpyrimidine + CTP -> 4-Amino-2-methyl-5-phosphomethylpyrimidine + CDP + H+ in the cytosol. Hydroxymethylpyrimidine kinase (CTP), encoded by YT_bin_34_GM002152.
- 4-Amino-5-hydroxymethyl-2-methylpyrimidine + UTP -> 4-Amino-2-methyl-5-phosphomethylpyrimidine + H+ + UDP in the cytosol. Hydroxymethylpyrimidine kinase (UTP), encoded by YT_bin_34_GM002152.
- 4-Amino-5-hydroxymethyl-2-methylpyrimidine + GTP -> 4-Amino-2-methyl-5-phosphomethylpyrimidine + GDP + H+ in the cytosol. Hydroxymethylpyrimidine kinase (GTP), encoded by YT_bin_34_GM002152.
- 5-amino-1-(5-phospho-D-ribosyl)imidazole -> 5-hydroxybenzimidazole + Formate + Ammonium + Phosphate in the cytosol. 5-hydroxybenzimidazole synthase, no gene assigned.
- 5-hydroxybenzimidazole + 2 S-Adenosyl-L-methionine + NADPH -> 5,6-Dimethylbenzimidazole + 2 S-Adenosyl-L-homocysteine + H2O + H+ + NADP+ in the cytosol. 5-hydroxybenzimidazole methyltransferase, no gene assigned.

Subsystem: Vitamins and Cofactor Biosynthesis